Fatty acid oxidation in Klebsiella pneumoniae JH1
Subsystem of AGORA2 Klebsiella pneumoniae JH1, a genome-scale metabolic model of Klebsiella pneumoniae JH1, version 2.01. It holds 20 reactions and 34 genes.
Reactions are grouped by the subsystem they have in other AGORA2 strains.

reaction | equation | compartment | EC | gene rule | PMID
acetyl-CoA C-acyltransferase (butanoyl-CoA) (r) | Acetyl-CoA + Butanoyl-CoA <-> 3-Oxohexanoyl-CoA + CoA | cytoplasm | 2.3.1.16 | JH1_RS0106785 or WP_004150456.1 or JH1_RS0116515 or JH1_RS0110770 or JH1_RS0112515 or JH1_RS0103120 or WP_004179834.1 or WP_004185010.1 or JH1_RS0109425 or JH1_RS0112515 or JH1_RS0116515 or JH1_RS0110770 or WP_004183854.1 or JH1_RS0105430 or WP_004183900.1 or JH1_RS0109425 or JH1_RS0103120 or WP_004184317.1 or WP_004184959.1 or JH1_RS0106785 or WP_002916052.1 | -
acetyl-CoA C-acyltransferase (hexanoyl-CoA) (r) | Acetyl-CoA + Hexanoyl-CoA (n-C6:0CoA) <-> 3-Oxooctanoyl-CoA + CoA | cytoplasm | 2.3.1.16 | WP_004185010.1 or WP_004179834.1 or JH1_RS0109425 or JH1_RS0103120 or JH1_RS0112515 or JH1_RS0110770 or JH1_RS0116515 or WP_004150456.1 or JH1_RS0106785 | -
acetyl-CoA C-acyltransferase (octanoyl-CoA) (r) | Acetyl-CoA + Octanoyl-CoA (n-C8:0CoA) <-> 3-Oxodecanoyl-CoA + CoA | cytoplasm | 2.3.1.16 | WP_004150456.1 or JH1_RS0106785 or JH1_RS0112515 or JH1_RS0116515 or JH1_RS0110770 or JH1_RS0109425 or WP_004185010.1 or WP_004179834.1 or JH1_RS0103120 | -
acetyl-CoA C-acyltransferase (decanoyl-CoA) (r) | Acetyl-CoA + Decanoyl-CoA (n-C10:0CoA) <-> 3-Oxododecanoyl-CoA + CoA | cytoplasm | 2.3.1.16 | JH1_RS0106785 or WP_004150456.1 or JH1_RS0103120 or WP_004185010.1 or WP_004179834.1 or JH1_RS0109425 or JH1_RS0110770 or JH1_RS0116515 or JH1_RS0112515 | -
acetyl-CoA C-acyltransferase (dodecanoyl-CoA) (r) | Acetyl-CoA + Dodecanoyl-CoA (n-C12:0CoA) <-> 3-Oxotetradecanoyl-CoA + CoA | cytoplasm | 2.3.1.16 | JH1_RS0103120 or WP_004185010.1 or WP_004179834.1 or JH1_RS0109425 or JH1_RS0116515 or JH1_RS0110770 or JH1_RS0112515 or JH1_RS0106785 or WP_004150456.1 | -
acetyl-CoA C-acyltransferase (tetradecanoyl-CoA) (r) | Acetyl-CoA + Tetradecanoyl-CoA (n-C14:0CoA) <-> 3-oxopalmitoyl-CoA(4-) + CoA | cytoplasm | 2.3.1.16 | JH1_RS0106785 or WP_004150456.1 or JH1_RS0110770 or JH1_RS0116515 or JH1_RS0112515 or JH1_RS0103120 or WP_004179834.1 or WP_004185010.1 or JH1_RS0109425 | -
O-Acylcarnitine acylhydrolase | H2O + O-Acylcarnitine <-> R total + L-Carnitine + H+ | cytoplasm | - | WP_004183458.1 or WP_004186695.1 or JH1_RS0102845 | -
Acylcoa Hydrolase, Cis, Cis-11, 14-Eicosadienoyl Coenzyme A | cis,cis-11,14-eicosadienoyl-CoA + H2O -> CoA + Cis,Cis-11,14-Eicosadienoic Acid + H+ | cytoplasm | - | JH1_RS0106515 or WP_004151123.1 | -
(13Z,16Z)-Docosadi-13,16-enoyl-CoA hydrolase | (13Z,16Z)-Docosadi-13,16-enoyl-CoA + H2O <-> CoA + 13,16-Docosadienoic acid + 2 H+ | cytoplasm | - | WP_004151123.1 or JH1_RS0106515 | -
fatty-acyl-ACP hydrolase | H2O + Octanoyl-ACP (n-C8:0ACP) -> acyl carrier protein + H+ + octanoate (n-C8:0) | cytoplasm | 3.1.2.21 | WP_004151123.1 or JH1_RS0106515 | -
Acetyl Coenzyme A Acp Transacylase | acyl carrier protein + Acetyl-CoA <-> Acetyl-ACP + CoA | cytoplasm | 2.3.1.38 | JH1_RS0112990 and JH1_RS0112970 | -
fatty-acyl-ACP hydrolase | Decanoyl-ACP (n-C10:0ACP) + H2O <-> acyl carrier protein + caprate + H+ | cytoplasm | - | WP_004151123.1 or JH1_RS0106515 | -
Malonyl Coenzyme A-Acp Transacylase | acyl carrier protein + Malonyl-CoA <-> CoA + Malonyl-[acyl-carrier protein] | cytoplasm | 2.3.1.85 | JH1_RS0106090 or JH1_RS0112975 or WP_002899289.1 | -
(3S)-3-Hydroxyacyl-CoA:NAD+ oxidoreductase | (S)-3-Hydroxyacyl-CoA + NAD+ <-> 3-Oxoacyl-CoA + H+ + NADH | cytoplasm | - | JH1_RS0109430 or JH1_RS0112520 or JH1_RS0116520 or WP_071526697.1 | -
(S)-3-Hydroxybutanoyl-CoA:NADP+ oxidoreductase | 3-Hydroxybutanoyl-CoA + NADP+ <-> Acetoacetyl-CoA + 2 H+ + NADPH | cytoplasm | - | JH1_RS0112520 or WP_004184318.1 | -
Palmitoyl Coenzyme A Hydrolase | clupanodonyl CoA + H2O -> clupanodonic acid + CoA + H+ | cytoplasm | 3.1.2.2 | WP_004151123.1 or JH1_RS0106515 | -
Palmitoyl Coenzyme A Hydrolase | 11Z,14Z,17Z-Eicosatrienoyl Coenzyme A + H2O -> 11,14,17-Eicosatrienoic acid + CoA + H+ | cytoplasm | 3.1.2.2 | JH1_RS0106515 or WP_004151123.1 | -
Palmitoyl Coenzyme A Hydrolase | adrenyl coenzyme A + H2O -> adrenic acid + CoA + H+ | cytoplasm | 3.1.2.2 | JH1_RS0106515 or WP_004151123.1 | -
Palmitoyl-CoA:retinol O-acyltransferase | O2 + Palmitoyl-CoA (n-C16:0CoA) + All-trans-Retinol -> Retinyl Palmitate + CoA + H2O | cytoplasm | - | JH1_RS0109630 or WP_002913196.1 or WP_004185055.1 | -
(5-Glutamyl)-Peptide:Amino-Acid 5-Glutamyltransferase Arachidonic Acid Metabolism | H2O + leukotriene C4(2-) <-> L-glutamate + Leukotriene D4 | cytoplasm | 3.4.19.14 | WP_004147725.1 | -